Murein Recycling in an organism or community that the file does not name
Subsystem of SRR9205979.asm1 (Gibbons-Lab/2021_microbiome_course_data), a genome-scale metabolic model of an organism or community that the file does not name. It holds 17 reactions and 9 genes.
The model file names no subsystems; reactions are grouped by the subsystem or pathway that their identifiers have in BiGG, VMH, KEGG or MetaCyc, so a group may be only a fragment of its pathway.

1. L-alanyl-gamma-L-glutamate peptidase, EC 3.4.13.18
   L-alanine-L-glutamate + H2O → L-Alanine + L-Glutamate  (cytosol)
   Genes: k141_32_44

2. Murein D,D-endopeptidase (murein3px4p) (periplasm)
   H2O + Two disacharide linked murein units, tripeptide crosslinked tetrapeptide (A2pm->D-ala) (middle of chain) → Two linked disacharide tetrapeptide and tripeptide murein units (uncrosslinked, middle of chain)  (periplasm)
   Genes: k141_41_63

3. Murein lytic transglycosylase (murein4p3p) (periplasm)
   Two linked disacharide tetrapeptide and tripeptide murein units (uncrosslinked, middle of chain) → N-Acetyl-D-glucosamine(anhydrous)N-Acetylmuramyl-tripeptide + N-Acetyl-D-glucosamine(anhydrous)N-Acetylmuramyl-tetrapeptide  (periplasm)
   Genes: k141_34_87

4. N-Acetyl-D-glucosamine(anhydrous)N-Acetylmuramyl-tripeptide amidase (periplasm)
   N-Acetyl-D-glucosamine(anhydrous)N-Acetylmuramyl-tripeptide + H2O → L-alanine-D-glutamate-meso-2,6-diaminoheptanedioate + N-Acetyl-D-glucosamine(anhydrous)N-Acetylmuramic acid  (periplasm)
   Genes: k141_58_37

5. N-Acetyl-D-glucosamine(anhydrous)N-Acetylmuramyl-tetrapeptide amidase (periplasm)
   N-Acetyl-D-glucosamine(anhydrous)N-Acetylmuramyl-tetrapeptide + H2O → L-alanine-D-glutamate-meso-2,6-diaminoheptanedioate-D-alanine + N-Acetyl-D-glucosamine(anhydrous)N-Acetylmuramic acid  (periplasm)
   Genes: k141_58_37

6. Tetrapeptide (LalaDgluMdapDala) transport via ABC system (periplasm)
   L-alanine-D-glutamate-meso-2,6-diaminoheptanedioate-D-alanine [periplasm] + ATP [cytosol] + H2O [cytosol] → L-alanine-D-glutamate-meso-2,6-diaminoheptanedioate-D-alanine [cytosol] + ADP [cytosol] + H+ [cytosol] + Phosphate [cytosol]

7. Tetrapeptide L,D-carboxypeptidase
   L-alanine-D-glutamate-meso-2,6-diaminoheptanedioate-D-alanine + H2O → L-alanine-D-glutamate-meso-2,6-diaminoheptanedioate + D-Alanine  (cytosol)
   Genes: k141_49_112

8. UDP-N-acetylmuramate:L-alanyl-gamma-D-glutamyl-meso-diaminopimelate ligase
   L-alanine-D-glutamate-meso-2,6-diaminoheptanedioate + ATP + UDP-N-acetylmuramate → ADP + H+ + Phosphate + UDP-N-acetylmuramoyl-L-alanyl-D-gamma-glutamyl-meso-2,6-diaminopimelate  (cytosol)
   Genes: k141_57_42

9. UDP-N-acetylmuramate:L-alanyl-gamma-D-glutamyl-meso-diaminopimelate-D-alanine ligase
   L-alanine-D-glutamate-meso-2,6-diaminoheptanedioate-D-alanine + ATP + UDP-N-acetylmuramate → ADP + H+ + Phosphate + UDP-N-acetylmuramoyl-L-alanyl-D-gamma-glutamyl-meso-2,6-diaminopimelate-D-alanine  (cytosol)
   Genes: k141_57_42

10. UDP-N-acetylmuramoyl-L-alanyl-D-gamma-glutamyl-meso-2,6-diaminopimelate-D-alanine L,D-carboxypeptidase
   H2O + UDP-N-acetylmuramoyl-L-alanyl-D-gamma-glutamyl-meso-2,6-diaminopimelate-D-alanine → D-Alanine + UDP-N-acetylmuramoyl-L-alanyl-D-gamma-glutamyl-meso-2,6-diaminopimelate  (cytosol)
   Genes: k141_49_112

11. Murein D,D-endopeptidase (murein5px4p) (periplasm)
   H2O + Two disacharide linked murein units, pentapeptide crosslinked tetrapeptide (A2pm->D-ala) (middle of chain) → Two linked disacharide pentapeptide and tetrapeptide murein units (uncrosslinked, middle of chain)  (periplasm)
   Genes: k141_41_63

12. Murein D,D-endopeptidase (murein4px4px4p) (periplasm)
   H2O + Three disacharide linked murein units (tetrapeptide crosslinked tetrapeptide (A2pm->D-ala) & tetrapeptide corsslinked tetrapeptide (A2pm->D-ala)) (middle of chain) → Three disacharide linked murein units (tetrapeptide crosslinked tetrapeptide (A2pm->D-ala), one uncrosslinked tetrapaptide) (middle of chain)  (periplasm)
   Genes: k141_41_63

13. Murein lytic transglycosylase (murein4px4p4p) (periplasm)
   Three disacharide linked murein units (tetrapeptide crosslinked tetrapeptide (A2pm->D-ala), one uncrosslinked tetrapaptide) (middle of chain) → N-Acetyl-D-glucosamine(anhydrous)N-Acetylmuramyl-tetrapeptide + Two disacharide linked murein units, tetrapeptide corsslinked tetrapeptide (A2pm->D-ala) (middle of chain)  (periplasm)
   Genes: k141_34_87

14. Murein D,D-endopeptidase (murein4px4p) (periplasm)
   H2O + Two disacharide linked murein units, tetrapeptide corsslinked tetrapeptide (A2pm->D-ala) (middle of chain) → Two linked disacharide tetrapeptide murein units (uncrosslinked, middle of chain)  (periplasm)
   Genes: k141_41_63

15. Murein lytic transglycosylase (murein4p4p) (periplasm)
   Two linked disacharide tetrapeptide murein units (uncrosslinked, middle of chain) → 2 N-Acetyl-D-glucosamine(anhydrous)N-Acetylmuramyl-tetrapeptide  (periplasm)
   Genes: k141_34_87

16. Murein L,D-endopeptidase (murein3px3p) (periplasm)
   H2O + Two disacharide linked murein units, tripeptide crosslinked tripeptide (A2pm->A2pm) (middle of chain) → Two linked disacharide tripeptide murein units (uncrosslinked, middle of chain)  (periplasm)
   Genes: k141_43_147 or k141_54_54 or k141_55_87

17. Murein lytic transglycosylase (murein3p3p) (periplasm)
   Two linked disacharide tripeptide murein units (uncrosslinked, middle of chain) → 2 N-Acetyl-D-glucosamine(anhydrous)N-Acetylmuramyl-tripeptide  (periplasm)
   Genes: k141_34_87